KBase model GCF_000012385.1: Nitrogen metabolism
Organism: Rickettsia bellii RML369-C
4 reactions and 2 genes.
The model file names no subsystems; reactions are grouped by the subsystem or pathway that their identifiers have in BiGG, VMH, KEGG or MetaCyc, so a group may be only a fragment of its pathway.

- H+ + H2CO3 <=> H2O + CO2 in the cytosol. carbonate hydro-lyase (carbon-dioxide-forming) (EC 4.2.1.1), encoded by RBE_RS00060.
- NADH + 2 O2 + 2 NO <=> NAD + H+ + 2 Nitrate in the cytosol. nitric oxide, NAD(P)H2:oxygen oxidoreductase (EC 1.14.12.17), encoded by RBE_RS03180.
- NADPH + 2 O2 + 2 NO <=> NADP + H+ + 2 Nitrate in the cytosol. nitric oxide, NADPH2:oxygen oxidoreductase (EC 1.14.12.17), encoded by RBE_RS03180.
- 2 H2O + NH3 + 3 Ubiquinone-8 => 2 H+ + Nitrite + 3 Ubiquinol-8 in the cytosol. nitrite Reductase (Ubiquinole-8, periplasm), no gene assigned.